Murein Recycling in an organism or community that the file does not name
Subsystem of SRR9220012.asm1 (Gibbons-Lab/2021_microbiome_course_data), a genome-scale metabolic model of an organism or community that the file does not name. It holds 38 reactions and 46 genes.
The model file names no subsystems; reactions are grouped by the subsystem or pathway that their identifiers have in BiGG, VMH, KEGG or MetaCyc, so a group may be only a fragment of its pathway.

- D-Alanyl-D-alanine + H2O -> 2 D-Alanine in the cytosol. D-alanine-D-alanine dipeptidase (EC 3.4.13.22), encoded by k141_18_6 or k141_1_22. Rhea 20661, 20662; KEGG R07651; MetaNetX MNXR95675.
- H2O + Two disacharide linked murein units, tripeptide crosslinked tetrapeptide (A2pm->D-ala) (middle of chain) -> Two linked disacharide tetrapeptide and tripeptide murein units (uncrosslinked, middle of chain) in the periplasm. Murein D,D-endopeptidase (murein3px4p) (periplasm), encoded by k141_1_17 or k141_21_55 or k141_42_112 or k141_42_314 or k141_54_86 or k141_59_116 or k141_59_75. MetaNetX MNXR101435.
- Two linked disacharide tetrapeptide and tripeptide murein units (uncrosslinked, middle of chain) -> N-Acetyl-D-glucosamine(anhydrous)N-Acetylmuramyl-tripeptide + N-Acetyl-D-glucosamine(anhydrous)N-Acetylmuramyl-tetrapeptide in the periplasm. Murein lytic transglycosylase (murein4p3p) (periplasm), encoded by k141_103_53 or k141_16_168 or k141_20_158 or k141_20_330 or k141_20_43 or k141_23_23 or k141_31_28 or k141_45_20. MetaNetX MNXR143246.
- N-Acetyl-D-glucosamine(anhydrous)N-Acetylmuramyl-tripeptide + H2O -> L-alanine-D-glutamate-meso-2,6-diaminoheptanedioate + N-Acetyl-D-glucosamine(anhydrous)N-Acetylmuramic acid in the periplasm. N-Acetyl-D-glucosamine(anhydrous)N-Acetylmuramyl-tripeptide amidase (periplasm), encoded by k141_20_159 or k141_45_156 or k141_52_163 or k141_55_16. MetaNetX MNXR95543.
- L-alanine-D-glutamate-meso-2,6-diaminoheptanedioate [periplasm] + ATP [cytosol] + H2O [cytosol] -> L-alanine-D-glutamate-meso-2,6-diaminoheptanedioate [cytosol] + ADP [cytosol] + H+ [cytosol] + Phosphate [cytosol]. Tripeptide (LalaDgluMdap) transport via ABC system (periplasm), encoded by k141_59_70 or k141_59_71 or k141_59_72 or k141_59_73 or (k141_59_70 and k141_59_71 and k141_59_72 and k141_59_73) or (k141_23_156 and k141_23_79 and k141_23_80 and k141_23_81 and k141_23_82) or (k141_23_78 and k141_23_79 and k141_23_80 and k141_23_81 and k141_23_82). MetaNetX MNXR94970.
- L-alanine-D-glutamate-meso-2,6-diaminoheptanedioate + H2O -> Meso-2,6-Diaminoheptanedioate + L-alanine-D-glutamate in the cytosol. L-alanyl-gamma-D-glutamyl-meso-diaminopimelate hydrolase, encoded by k141_23_152. MetaNetX MNXR101002.
- L-alanine-D-glutamate <-> L-alanine-L-glutamate in the cytosol. L-alanyl-gamma-glutamate epimerase (EC 5.1.1.20), encoded by k141_23_151. Rhea 28394, 28395; KEGG R10938; MetaNetX MNXR95690.
- L-alanine-L-glutamate + H2O -> L-Alanine + L-Glutamate in the cytosol. L-alanyl-gamma-L-glutamate peptidase (EC 3.4.13.18), encoded by k141_106_12 or k141_16_27 or k141_79_65. Rhea 29335, 29336; MetaNetX MNXR101011.
- L-alanine-D-glutamate-meso-2,6-diaminoheptanedioate + ATP + UDP-N-acetylmuramate -> ADP + H+ + Phosphate + UDP-N-acetylmuramoyl-L-alanyl-D-gamma-glutamyl-meso-2,6-diaminopimelate in the cytosol. UDP-N-acetylmuramate:L-alanyl-gamma-D-glutamyl-meso-diaminopimelate ligase, encoded by k141_76_29. MetaNetX MNXR143440.
- N-Acetyl-D-glucosamine(anhydrous)N-Acetylmuramic acid [periplasm] + H+ [periplasm] -> N-Acetyl-D-glucosamine(anhydrous)N-Acetylmuramic acid [cytosol] + H+ [cytosol]. GlcNAc-anhMurNAc transport in via proton symport (periplasm), encoded by k141_1_76. MetaNetX MNXR95555.
- N-Acetyl-D-glucosamine(anhydrous)N-Acetylmuramic acid + H2O -> N-Acetyl-D-glucosamine + 1,6-anhydrous-N-Acetylmuramate in the cytosol. N-Acetyl-D-glucosamine(anhydrous)N-Acetylmuramyl beta -1,4-N-acetylglucosaminidase, encoded by k141_103_43 or k141_1_43. MetaNetX MNXR95550.
- N-Acetyl-D-glucosamine + ATP -> N-Acetyl-D-glucosamine 6-phosphate + ADP + H+ in the cytosol. N-acetylglucosamine kinase (EC 2.7.1.59), encoded by k141_103_31. Rhea 17417, 17418; KEGG R01201; MetaNetX MNXR95249.
- 1,6-anhydrous-N-Acetylmuramate + ATP + H2O -> N-acetylmuramate 6-phosphate + ADP + H+ in the cytosol. 1,6-anhydrous-N-Acetylmuramate kinase, encoded by k141_42_329. MetaNetX MNXR95840.
- N-Acetyl-D-glucosamine(anhydrous)N-Acetylmuramyl-tripeptide [periplasm] + H+ [periplasm] -> N-Acetyl-D-glucosamine(anhydrous)N-Acetylmuramyl-tripeptide [cytosol] + H+ [cytosol]. GlcNAc-anhMurNAc tripeptide transport in via proton symport (periplasm), encoded by k141_1_76. MetaNetX MNXR95545.
- N-Acetyl-D-glucosamine(anhydrous)N-Acetylmuramyl-tripeptide + H2O -> L-alanine-D-glutamate-meso-2,6-diaminoheptanedioate + N-Acetyl-D-glucosamine(anhydrous)N-Acetylmuramic acid in the cytosol. N-Acetyl-D-glucosamine(anhydrous)N-Acetylmuramyl-tripeptide amidase, encoded by k141_16_282 or k141_20_159. MetaNetX MNXR95543.
- N-Acetyl-D-glucosamine(anhydrous)N-Acetylmuramyl-tripeptide + H2O -> N-Acetyl-D-glucosamine + 1,6-anhydrous-N-Acetylmuramyl-tripeptide in the cytosol. N-Acetyl-D-glucosamine(anhydrous)N-Acetylmuramyl-tripeptide beta -1,4-N-acetylglucosaminidase, encoded by k141_103_43 or k141_1_43. MetaNetX MNXR95544.
- 1,6-anhydrous-N-Acetylmuramyl-tripeptide + H2O -> L-alanine-D-glutamate-meso-2,6-diaminoheptanedioate + 1,6-anhydrous-N-Acetylmuramate in the cytosol. Anhydrous-N-Acetylmuramyl-tripeptide amidase, encoded by k141_16_282 or k141_20_159. MetaNetX MNXR95792.
- N-Acetyl-D-glucosamine(anhydrous)N-Acetylmuramyl-tetrapeptide + H2O -> L-alanine-D-glutamate-meso-2,6-diaminoheptanedioate-D-alanine + N-Acetyl-D-glucosamine(anhydrous)N-Acetylmuramic acid in the periplasm. N-Acetyl-D-glucosamine(anhydrous)N-Acetylmuramyl-tetrapeptide amidase (periplasm), encoded by k141_20_159 or k141_45_156 or k141_52_163 or k141_55_16. MetaNetX MNXR95546.
- L-alanine-D-glutamate-meso-2,6-diaminoheptanedioate-D-alanine + H2O -> L-alanine-D-glutamate-meso-2,6-diaminoheptanedioate + D-Alanine in the periplasm. Tetrapeptide L,D-carboxypeptidase (periplasm), encoded by k141_59_75. MetaNetX MNXR95049.
- L-alanine-D-glutamate-meso-2,6-diaminoheptanedioate-D-alanine [periplasm] + ATP [cytosol] + H2O [cytosol] -> L-alanine-D-glutamate-meso-2,6-diaminoheptanedioate-D-alanine [cytosol] + ADP [cytosol] + H+ [cytosol] + Phosphate [cytosol]. Tetrapeptide (LalaDgluMdapDala) transport via ABC system (periplasm), encoded by k141_59_70 or k141_59_71 or k141_59_72 or k141_59_73 or (k141_23_79 and k141_23_80 and k141_23_81 and k141_23_82) or (k141_59_70 and k141_59_71 and k141_59_72 and k141_59_73) or (k141_23_78 and k141_23_79 and k141_23_80 and k141_23_81 and k141_23_82). MetaNetX MNXR95050.
- L-alanine-D-glutamate-meso-2,6-diaminoheptanedioate-D-alanine + H2O -> L-alanine-D-glutamate-meso-2,6-diaminoheptanedioate + D-Alanine in the cytosol. Tetrapeptide L,D-carboxypeptidase, encoded by k141_23_22. MetaNetX MNXR95049.
- L-alanine-D-glutamate-meso-2,6-diaminoheptanedioate-D-alanine + ATP + UDP-N-acetylmuramate -> ADP + H+ + Phosphate + UDP-N-acetylmuramoyl-L-alanyl-D-gamma-glutamyl-meso-2,6-diaminopimelate-D-alanine in the cytosol. UDP-N-acetylmuramate:L-alanyl-gamma-D-glutamyl-meso-diaminopimelate-D-alanine ligase, encoded by k141_76_29. MetaNetX MNXR143441.
- H2O + UDP-N-acetylmuramoyl-L-alanyl-D-gamma-glutamyl-meso-2,6-diaminopimelate-D-alanine -> D-Alanine + UDP-N-acetylmuramoyl-L-alanyl-D-gamma-glutamyl-meso-2,6-diaminopimelate in the cytosol. UDP-N-acetylmuramoyl-L-alanyl-D-gamma-glutamyl-meso-2,6-diaminopimelate-D-alanine L,D-carboxypeptidase, encoded by k141_23_22. MetaNetX MNXR105116.
- N-Acetyl-D-glucosamine(anhydrous)N-Acetylmuramyl-tetrapeptide + H2O -> D-Alanine + N-Acetyl-D-glucosamine(anhydrous)N-Acetylmuramyl-tripeptide in the periplasm. N-Acetyl-D-glucosamine(anhydrous)N-Acetylmuramyl-tetrapeptide L,D-carboxypeptidase (periplasmic), encoded by k141_59_75. MetaNetX MNXR95547.
- N-Acetyl-D-glucosamine(anhydrous)N-Acetylmuramyl-tetrapeptide [periplasm] + H+ [periplasm] -> N-Acetyl-D-glucosamine(anhydrous)N-Acetylmuramyl-tetrapeptide [cytosol] + H+ [cytosol]. GlcNAc-anhMurNAc tetrapeptide transport in via proton symport (periplasm), encoded by k141_1_76. MetaNetX MNXR95549.
- N-Acetyl-D-glucosamine(anhydrous)N-Acetylmuramyl-tetrapeptide + H2O -> L-alanine-D-glutamate-meso-2,6-diaminoheptanedioate-D-alanine + N-Acetyl-D-glucosamine(anhydrous)N-Acetylmuramic acid in the cytosol. N-Acetyl-D-glucosamine(anhydrous)N-Acetylmuramyl-tetrapeptide amidase, encoded by k141_16_282 or k141_20_159. MetaNetX MNXR95546.
- N-Acetyl-D-glucosamine(anhydrous)N-Acetylmuramyl-tetrapeptide + H2O -> D-Alanine + N-Acetyl-D-glucosamine(anhydrous)N-Acetylmuramyl-tripeptide in the cytosol. N-Acetyl-D-glucosamine(anhydrous)N-Acetylmuramyl-tetrapeptide L,D-carboxypeptidase, encoded by k141_23_22. MetaNetX MNXR95547.
- N-Acetyl-D-glucosamine(anhydrous)N-Acetylmuramyl-tetrapeptide + H2O -> N-Acetyl-D-glucosamine + 1,6-anhydrous-N-Acetylmuramyl-tetrapeptide in the cytosol. N-Acetyl-D-glucosamine(anhydrous)N-Acetylmuramyl-tetrapeptide beta -1,4-N-acetylglucosaminidase, encoded by k141_103_43 or k141_1_43. MetaNetX MNXR95548.
- 1,6-anhydrous-N-Acetylmuramyl-tetrapeptide + H2O -> L-alanine-D-glutamate-meso-2,6-diaminoheptanedioate-D-alanine + 1,6-anhydrous-N-Acetylmuramate in the cytosol. Anhydrous-N-Acetylmuramyl-tetrapeptide amidase, encoded by k141_16_282 or k141_20_159. MetaNetX MNXR95793.
- 1,6-anhydrous-N-Acetylmuramyl-tetrapeptide + H2O -> D-Alanine + 1,6-anhydrous-N-Acetylmuramyl-tripeptide in the cytosol. Anhydrous-N-Acetylmuramyl-tetrapeptide L,D-carboxypeptidase, encoded by k141_23_22. MetaNetX MNXR95794.
- H2O + Two disacharide linked murein units, pentapeptide crosslinked tetrapeptide (A2pm->D-ala) (middle of chain) -> Two linked disacharide pentapeptide and tetrapeptide murein units (uncrosslinked, middle of chain) in the periplasm. Murein D,D-endopeptidase (murein5px4p) (periplasm), encoded by k141_1_17 or k141_21_55 or k141_42_112 or k141_42_314 or k141_54_86 or k141_59_116 or k141_59_75. MetaNetX MNXR101436.
- H2O + Three disacharide linked murein units (tetrapeptide crosslinked tetrapeptide (A2pm->D-ala) & tetrapeptide corsslinked tetrapeptide (A2pm->D-ala)) (middle of chain) -> Three disacharide linked murein units (tetrapeptide crosslinked tetrapeptide (A2pm->D-ala), one uncrosslinked tetrapaptide) (middle of chain) in the periplasm. Murein D,D-endopeptidase (murein4px4px4p) (periplasm), encoded by k141_1_17 or k141_21_55 or k141_42_112 or k141_42_314 or k141_54_86 or k141_59_116 or k141_59_75. MetaNetX MNXR143211.
- Three disacharide linked murein units (tetrapeptide crosslinked tetrapeptide (A2pm->D-ala), one uncrosslinked tetrapaptide) (middle of chain) -> N-Acetyl-D-glucosamine(anhydrous)N-Acetylmuramyl-tetrapeptide + Two disacharide linked murein units, tetrapeptide corsslinked tetrapeptide (A2pm->D-ala) (middle of chain) in the periplasm. Murein lytic transglycosylase (murein4px4p4p) (periplasm), encoded by k141_103_53 or k141_16_168 or k141_20_158 or k141_20_330 or k141_20_43 or k141_23_23 or k141_31_28 or k141_45_20. MetaNetX MNXR143248.
- H2O + Two disacharide linked murein units, tetrapeptide corsslinked tetrapeptide (A2pm->D-ala) (middle of chain) -> Two linked disacharide tetrapeptide murein units (uncrosslinked, middle of chain) in the periplasm. Murein D,D-endopeptidase (murein4px4p) (periplasm), encoded by k141_1_17 or k141_21_55 or k141_42_112 or k141_42_314 or k141_54_86 or k141_59_116 or k141_59_75. MetaNetX MNXR143210.
- Two linked disacharide tetrapeptide murein units (uncrosslinked, middle of chain) -> 2 N-Acetyl-D-glucosamine(anhydrous)N-Acetylmuramyl-tetrapeptide in the periplasm. Murein lytic transglycosylase (murein4p4p) (periplasm), encoded by k141_103_53 or k141_16_168 or k141_20_158 or k141_20_330 or k141_20_43 or k141_23_23 or k141_31_28 or k141_45_20. MetaNetX MNXR143245.
- H2O + Two disacharide linked murein units, tripeptide crosslinked tripeptide (A2pm->A2pm) (middle of chain) -> Two linked disacharide tripeptide murein units (uncrosslinked, middle of chain) in the periplasm. Murein L,D-endopeptidase (murein3px3p) (periplasm), encoded by k141_21_55 or k141_42_112 or k141_42_205 or k141_45_88. MetaNetX MNXR143242.
- Two linked disacharide tripeptide murein units (uncrosslinked, middle of chain) -> 2 N-Acetyl-D-glucosamine(anhydrous)N-Acetylmuramyl-tripeptide in the periplasm. Murein lytic transglycosylase (murein3p3p) (periplasm), encoded by k141_103_53 or k141_16_168 or k141_20_158 or k141_20_330 or k141_20_43 or k141_23_23 or k141_31_28 or k141_45_20. MetaNetX MNXR143247.
- H2O + Two disacharide linked murein units, pentapeptide corsslinked tripeptide (A2pm->A2pm) (middle of chain) -> Two linked disacharide pentapeptide and tripeptide murein units (uncrosslinked, middle of chain) in the periplasm. Murein L,D-endopeptidase (murein5px3p) (periplasm), encoded by k141_21_55 or k141_42_112 or k141_42_205 or k141_45_88. MetaNetX MNXR143243.